Tryptophan metabolism in Companilactobacillus versmoldensis DSM 14857 = KCTC 3814
Subsystem of Lactobacillus versmoldensis DSM 14857 = KCTC 3814 (Tjmoutinho/Lactobacillus), a genome-scale metabolic model of Companilactobacillus versmoldensis DSM 14857 = KCTC 3814. It holds 3 reactions and 2 genes.
The model file names no subsystems; reactions are grouped by the subsystem or pathway that their identifiers have in BiGG, VMH, KEGG or MetaCyc, so a group may be only a fragment of its pathway.

- H2O + NADP + 5-(2'-Formylethyl)-4,6-dihydroxypicolinate <-> NADPH + 2 H+ + 5-(2'-Carboxyethyl)-4,6-dihydroxypicolinate in the cytosol. rxn03366 (EC 1.2.1.-), encoded by 1423815_._3_._peg_._393.
- H2O + NAD + 5-(2'-Formylethyl)-4,6-dihydroxypicolinate <-> NADH + 2 H+ + 5-(2'-Carboxyethyl)-4,6-dihydroxypicolinate in the cytosol. rxn03365 (EC 1.2.1.-), encoded by 1423815_._3_._peg_._393.
- NAD + CoA + H+ + 2-Oxoadipate <-> NADH + CO2 + Glutaryl-CoA in the cytosol. 2-oxoadipate dehydrogenase complex (EC 1.2.4.2, 1.8.1.4, 2.3.1.61), encoded by 1423815_._3_._peg_._2191.